D-Glutamine and D-glutamate metabolism in Shewanella woodyi ATCC 51908
Subsystem of KBase model GCF_000019525.1, a genome-scale metabolic model of Shewanella woodyi ATCC 51908. It holds 3 reactions and 3 genes.
The model file names no subsystems; reactions are grouped by the subsystem or pathway that their identifiers have in BiGG, VMH, KEGG or MetaCyc, so a group may be only a fragment of its pathway.

1. UDP-N-acetylmuramate:L-alanine ligase (ADP-forming), EC 6.3.2.8
   ATP + L-Alanine + UDP-MurNAc -> ADP + Phosphate + H+ + UDP-N-acetylmuramoyl-L-alanine  (cytosol)
   Genes: SWOO_RS23255

2. UDP-N-acetylmuramoyl-L-alanine:D-glutamate ligase(ADP-forming), EC 6.3.2.9
   ATP + D-Glutamate + UDP-N-acetylmuramoyl-L-alanine -> ADP + Phosphate + H+ + UDP-N-acetylmuramoyl-L-alanyl-D-glutamate  (cytosol)
   Genes: SWOO_RS23270

3. glutamate racemase, EC 5.1.1.3
   L-Glutamate <-> D-Glutamate  (cytosol)
   Genes: SWOO_RS24190

Genes: SWOO_RS23255, SWOO_RS23270, SWOO_RS24190